Cardiolipin Biosynthesis CL(22:5(7Z,10Z,13Z,16Z,19Z)/16:1(9Z)/18:1(9Z)/22:6(4Z,7Z,10Z,13Z,16Z,19Z)) (SMP0317043)

Organism: Mus musculus
Category: Metabolite Pathway / Metabolic

Description:
Cardiolipin (CL) is an important component of the inner mitochondrial membrane where it constitutes about 20% of the total lipid composition. It is essential for the optimal function of numerous enzymes that are involved in mitochondrial energy metabolism (Wikipedia). Cardiolipin biosynthesis occurs mainly in the mitochondria, but there also exists an alternative synthesis route for CDP-diacylglycerol that takes place in the endoplasmic reticulum. This second route may supplement this pathway. All membrane-localized enzymes are coloured dark green in the image. First, dihydroxyacetone phosphate (or glycerone phosphate) from glycolysis is used by the cytosolic enzyme glycerol-3-phosphate dehydrogenase [NAD(+)] to synthesize sn-glycerol 3-phosphate. Second, the mitochondrial outer membrane enzyme glycerol-3-phosphate acyltransferase esterifies an acyl-group to the sn-1 position of sn-glycerol 3-phosphate to form 1-acyl-sn-glycerol 3-phosphate (lysophosphatidic acid or LPA). Third, the enzyme 1-acyl-sn-glycerol-3-phosphate acyltransferase converts LPA into phosphatidic acid (PA or 1,2-diacyl-sn-glycerol 3-phosphate) by esterifying an acyl-group to the sn-2 position of the glycerol backbone. PA is then transferred to the inner mitochondrial membrane to continue cardiolipin synthesis. Fourth, magnesium-dependent phosphatidate cytidylyltransferase catalyzes the conversion of PA into CDP-diacylglycerol. Fifth, CDP-diacylglycerol--glycerol-3-phosphate 3-phosphatidyltransferase synthesizes phosphatidylglycerophosphate (PGP). Sixth, phosphatidylglycerophosphatase and protein-tyrosine phosphatase dephosphorylates PGP to form phosphatidylglycerol (PG). Last, cardiolipin synthase catalyzes the synthesis of cardiolipin by transferring a phosphatidyl group from a second CDP-diacylglycerol to PG. It requires a divalent metal cation cofactor.

References:
PMID 3027100, PMID 3755721, PMID 3015943, PMID 1721057, PMID 16682971, PMID 16141072